Fluorobenzoate degradation in an organism or community that the file does not name
Subsystem of 1496.5982.PATRIC.KEGGprot.bhi (csbl/cdifficile_diet_interactions), a genome-scale metabolic model of an organism or community that the file does not name. It holds 3 reactions and 2 genes.
The model file names no subsystems; reactions are grouped by the subsystem or pathway that their identifiers have in BiGG, VMH, KEGG or MetaCyc, so a group may be only a fragment of its pathway.
Gene identifiers with a prefix, such as pla:Plav_2252, appear to be sequence matches in KEGG and can belong to other species.

1. 5-fluoromuconolactone lactonohydrolase (rxn07908_c), EC 3.1.1.45
   5-Fluoromuconolactone + H2O <=> F- + 2 H+ + Maleylacetate  (cytosol)
   Genes: pla:Plav_2252

2. 4-fluoromuconolactone lactonohydrolase (rxn07909_c), EC 3.1.1.45
   4-Fluoromuconolactone + H2O <=> 2 H+ + F- + Maleylacetate  (cytosol)
   Genes: pla:Plav_2252

3. 4-fluoromuconolactone lyase (decyclizing) (rxn07904_c), EC 5.5.1.1
   4-Fluoromuconolactone => 3-Fluoro-cis,cis-muconate + H+  (cytosol)
   Genes: psuu:Psuf_018500